Pentose phosphate pathway;Carbon fixation in an organism or community that the file does not name
Subsystem of universe_draft (cdanielmachado/carveme), a genome-scale metabolic model of an organism or community that the file does not name. It holds 4 reactions.
The model file names no subsystems; reactions are grouped by the subsystem or pathway that their identifiers have in BiGG, VMH, KEGG or MetaCyc, so a group may be only a fragment of its pathway.

- Alpha-D-Ribose 5-phosphate ⇌ D-Ribulose 5-phosphate in the chloroplast. Ribose-5-phosphate isomerase (EC 5.3.1.6), no gene assigned.
- D-Ribulose 5-phosphate ⇌ D-Xylulose 5-phosphate in the chloroplast. D-Ribulose-5-Phosphate 3-Epimerase (EC 5.1.3.1), no gene assigned.
- Alpha-D-Ribose 5-phosphate + D-Xylulose 5-phosphate ⇌ Glyceraldehyde 3-phosphate + Sedoheptulose 7-phosphate in the chloroplast. Transketolase 1 (EC 2.2.1.1), no gene assigned.
- D-Erythrose 4-phosphate + D-Xylulose 5-phosphate ⇌ Beta-D-Fructose 6-phosphate + Glyceraldehyde 3-phosphate in the chloroplast. Transketolase 2 (EC 2.2.1.1), no gene assigned.